Gut microbiome atlas model msp_0734: Terpenoid backbone biosynthesis
Organism: Firmicutes bacterium CAG:555 (metagenomic species pangenome msp_0734)
16 reactions.
The model file names no subsystems; reactions are grouped by the subsystem or pathway that their identifiers have in BiGG, VMH, KEGG or MetaCyc, so a group may be only a fragment of its pathway.

1. (R)-Mevalonate:NAD+ oxidoreductase (CoA-acetylating), EC 1.1.1.88
   2 NAD + CoA + Mevalonic acid ⇌ 2 NADH + 2 H+ + HMG-CoA  (cytosol)

2. ATP:(R)-5-phosphomevalonate phosphotransferase, EC 2.7.4.2
   ATP + 5-phosphomevalonate ⇌ ADP + 5-diphosphomevalonate  (cytosol)

3. ATP:(R)-5-diphosphomevalonate carboxy-lyase (dehydrating), EC 4.1.1.33
   ATP + 5-diphosphomevalonate → ADP + Phosphate + CO2 + Isopentenyldiphosphate  (cytosol)

4. Isopentenyl-diphosphate delta3-delta2-isomerase, EC 5.3.3.2
   Isopentenyldiphosphate ⇌ DMAPP  (cytosol)

5. Dimethylallyl-diphosphate:isopentenyl-diphosphate, EC 2.5.1.1, 2.5.1.10, 2.5.1.29
   Isopentenyldiphosphate + DMAPP → PPi + Geranyldiphosphate  (cytosol)

6. Geranyl-diphosphate:isopentenyl-diphosphate geranyltrans-transferase, EC 2.5.1.1, 2.5.1.10, 2.5.1.29
   Isopentenyldiphosphate + Geranyldiphosphate → PPi + Farnesyldiphosphate  (cytosol)

7. trans,trans-Farnesyl-diphosphate:isopentenyl-diphosphate, EC 2.5.1.29
   Isopentenyldiphosphate + Farnesyldiphosphate → PPi + Geranylgeranyl diphosphate  (cytosol)

8. Hexaprenyl-pyrophosphate-synthase, EC 2.5.1.83
   3 Isopentenyldiphosphate + Farnesyldiphosphate → 3 PPi + all-trans-Hexaprenyl diphosphate  (cytosol)

9. di-trans,poly-cis-Decaprenyl-diphosphate:isopentenyl-diphosphate, EC 2.5.1.31
   7 Isopentenyldiphosphate + trans,trans,cis-Geranylgeranyl diphosphate → 7 PPi + Bactoprenyl diphosphate  (cytosol)

10. CTP: 2-C-Methyl-D-erythritol 4-phosphate cytidylyltransferase, EC 2.7.7.60
   CTP + 2-C-methyl-D-erythritol4-phosphate ⇌ PPi + 4--cytidine5-diphospho-2-C-methyl-D-erythritol  (cytosol)

11. ATP: 4-(Cytidine 5'-diphospho)-2-C-methyl-D-erythritol, EC 2.7.1.148
   ATP + 4--cytidine5-diphospho-2-C-methyl-D-erythritol ⇌ ADP + 2-phospho-4--cytidine5-diphospho-2-C-methyl-D-erythritol  (cytosol)

12. 2-Phospho-4-(cytidine 5'-diphospho)-2-C-methyl-D-erythritol, EC 4.6.1.12
   CMP + 2-C-methyl-D-erythritol2-4-cyclodiphosphate → 2-phospho-4--cytidine5-diphospho-2-C-methyl-D-erythritol  (cytosol)

13. 1-Deoxy-D-xylulose-5-phosphate isomeroreductase, EC 1.1.1.267
   NADP + 2-C-methyl-D-erythritol4-phosphate ⇌ NADPH + H+ + 1-deoxy-D-xylulose5-phosphate  (cytosol)

14. (E)-4-hydroxy-3-methylbut-2-en-1-yl-diphosphate:oxidized ferredoxinoxidoreductase (hydrating), EC 1.17.7.1
   2-C-methyl-D-erythritol2-4-cyclodiphosphate + 2 Reducedferredoxin ⇌ H2O + 1-Hydroxy-2-methyl-2-butenyl 4-diphosphate + 2 Oxidizedferredoxin  (cytosol)

15. isopentenyl-diphosphate:NAD(P)+ oxidoreductase, EC 1.17.1.2
   NADPH + H+ + 1-Hydroxy-2-methyl-2-butenyl 4-diphosphate → H2O + NADP + Isopentenyldiphosphate  (cytosol)

16. 1-hydroxy-2-methyl-2-(E)-butenyl 4-diphosphate reductase (dmpp), EC 1.17.1.2
   NADH + H+ + 1-Hydroxy-2-methyl-2-butenyl 4-diphosphate → H2O + NAD + DMAPP  (cytosol)